Path2Models BMID000000142335: Ether lipid metabolism
Organism: Mycobacterium tuberculosis 7199-99
3 reactions and 6 genes.
The model assigns no subsystems; reactions are grouped by the KEGG pathway of their KEGG reaction, so a group may be only a fragment of its pathway. Arrows are two-way because the pipeline did not curate directions.

reaction | equation | compartment | EC | gene rule | PMID
1-Acyl-glycerone-3-phosphate:long-chain-alcohol O-3-phospho-2-oxopropanyltransferase | 1-acylglycerone 3-phosphate + fatty alcohol <-> Long-chain acid anion + O-alkylglycerone phosphate | intracellular | 2.5.1.26 | MT7199_2283 or MT7199_3140 | -
Plasmenylethanolamine ethanolamine phosphohydrolase | H(+) + phosphoethanolamine + 1-O-(alk-1-enyl)-2-O-acylglycerol <-> 1-(alk-1-enyl)-2-acyl-sn-glycero-3-phosphoethanolamine + H2O | intracellular | 3.1.4.3 | MT7199_1781 or MT7199_2382 or MT7199_2383 or MT7199_2384 | -
R07384 | H(+) + 1-(alk-1-enyl)-2-acyl-sn-glycero-3-phosphoethanolamine + CMP <-> 1-O-(alk-1-enyl)-2-O-acylglycerol + CDP-ethanolamine(1-) | intracellular | 2.7.8.1 | MT7199_1781 or MT7199_2382 or MT7199_2383 or MT7199_2384 | -